# Caprolactam degradation - Janthinobacterium sp. Marseille
KEGG pathway mms00930
Organism: Janthinobacterium sp. Marseille (Prokaryotes > Bacteria > Betaproteobacteria > Janthinobacterium)
Derived from the reference map by orthology, which does not show that the pathway is active here.
Only part of this genome's gene assignments is listed here.
Class: Metabolism > Xenobiotics biodegradation and metabolism

[Reactions]
- 5-Carboxy-2-pentenoyl-CoA => (3S)-3-Hydroxyadipyl-CoA. 5-Carboxy-2-pentenoyl-CoA + H2O <=> (3S)-3-Hydroxyadipyl-CoA (R06942, EC 4.2.1.17). Catalysed by enoyl-CoA hydratase: paaG1 (mma_0240).
